Path2Models BMID000000140993: Tyrosine metabolism
Organism: Planctomyces brasiliensis (strain ATCC 49424 / DSM 5305 / JCM 21570 / NBRC 103401 / IFAM 1448)
12 reactions and 11 genes.
The model assigns no subsystems; reactions are grouped by the KEGG pathway of their KEGG reaction, so a group may be only a fragment of its pathway. Arrows are two-way because the pipeline did not curate directions.

- 2 H(+) + succinate(2-) + NADPH <-> 4-oxobutanoate + H2O + NADP(+) in the intracellular. Succinate-semialdehyde:NADP+ oxidoreductase (EC 1.2.1.16, 1.2.1.79), encoded by Plabr_4454 or MetaCyc_GH5Q_4500_MONOMER.
- 2 H(+) + NADH(2-) + succinate(2-) <-> 4-oxobutanoate + H2O + NAD(+) in the intracellular. Succinate-semialdehyde:NAD+ oxidoreductase (EC 1.2.1.16, 1.2.1.24), encoded by Plabr_4454.
- 3,4-dihydroxyphenylethyleneglycol + NAD(+) <-> H(+) + NADH(2-) + 3,4-dihydroxymandelaldehyde in the intracellular. 3,4-dihydroxyphenylethyleneglycol:NAD+ oxidoreductase (EC 1.1.1.1), encoded by Plabr_2036 or MetaCyc_GH5Q_2066_MONOMER or MetaCyc_GH5Q_3922_MONOMER.
- H(+) + H(+) + NADH(2-) + 3,4-dihydroxymandelate <-> 3,4-dihydroxymandelaldehyde + H2O + NAD(+) in the intracellular. 3,4-Dihydroxymandelaldehyde:NAD+ oxidoreductase (EC 1.2.1.3, 1.2.1.5), encoded by MetaCyc_GH5Q_4430_MONOMER.
- 2 H(+) + NADH(2-) + (3,4-dihydroxyphenyl)acetate <-> 3,4-dihydroxyphenylacetaldehyde + H2O + NAD(+) in the intracellular. 3,4-Dihydroxyphenylacetaldehyde:NAD+ oxidoreductase (EC 1.2.1.29, 1.2.1.3, 1.2.1.5), encoded by MetaCyc_GH5Q_4430_MONOMER.
- H(+) + NADH(2-) + (4-hydroxyphenyl)acetaldehyde <-> 2-(4-hydroxyphenyl)ethanol + NAD(+) in the intracellular. 4-Hydroxyphenylethanol:NAD+ oxidoreductase (EC 1.1.1.1, 1.1.1.90), encoded by MetaCyc_GH5Q_2066_MONOMER or MetaCyc_GH5Q_3922_MONOMER.
- 2 H(+) + NADH(2-) + vanillylmandelate <-> 3-methoxy-4-hydroxyphenylglycolaldehyde + H2O + NAD(+) in the intracellular. 3-Methoxy-4-hydroxyphenylglycolaldehyde:NAD+ oxidoreductase (EC 1.2.1.3, 1.2.1.5), encoded by MetaCyc_GH5Q_4430_MONOMER.
- 4-oxobutanoate + pyruvate <-> 4-hydroxy-2-ketopimelate in the intracellular. 4-hydroxy-2-oxo-heptandioate succinate semialdehyde-lyase (pyruvate-forming) (EC 4.1.2.-, 4.1.2.n4), encoded by Plabr_0911.
- 2-oxoglutarate + L-tyrosine zwitterion <-> 3-(4-hydroxyphenyl)pyruvate + L-glutamate in the intracellular. L-tyrosine:2-oxoglutarate aminotransferase (EC 2.6.1.1, 2.6.1.5, 2.6.1.57, 2.6.1.9), encoded by Plabr_3956 or Plabr_0866 or MetaCyc_GH5Q_4519_MONOMER.
- H(+) + H2O + dioxygen + L-tyrosine zwitterion <-> H(+) + NH4(+) + 3-(4-hydroxyphenyl)pyruvate + hydrogen peroxide in the intracellular. L-Tyrosine:oxygen oxidoreductase (deaminating) (EC 1.4.3.2), encoded by Plabr_0866 or Plabr_3956.
- pyruvate + L-tyrosine zwitterion <-> 3-(4-hydroxyphenyl)pyruvate + L-alanine zwitterion in the intracellular. L-tyrosine:pyruvate aminotransferase (EC 2.6.1.58), encoded by Plabr_0866 or Plabr_3956.
- H2O + 4-fumarylacetoacetate(2-) <-> H(+) + acetoacetate + fumarate(2-) in the intracellular. 4-fumarylacetoacetate fumarylhydrolase (EC 3.7.1.2), encoded by MetaCyc_GH5Q_395_MONOMER.